AGORA2 Dorea nov ERR2230118: Pyrimidine catabolism
Organism: Dorea nov ERR2230118
6 reactions and 6 genes.

- Cytidine + H2O + H+ => Ammonium + Uridine in the cytosol. Cytidine Deaminase (EC 3.5.4.5), encoded by ERR2230118.contigs.RAST.CDS.3286 or ERR2230118.contigs.RAST.CDS.1144.
- phosphate + Uridine <=> alpha-D-Ribose 1-phosphate + uracil in the cytosol. Pyrimidine-Nucleoside Phosphorylase (Uracil) (EC 2.4.2.2, 2.4.2.3), encoded by ERR2230118.contigs.RAST.CDS.1143.
- dCMP + H2O + H+ <=> dUMP + Ammonium in the cytosol. DCMP Deaminase (EC 3.5.4.12), encoded by ERR2230118.contigs.RAST.CDS.2875.
- Deoxycytidine + H2O + H+ => Deoxyuridine + Ammonium in the cytosol. Deoxycytidine Deaminase (EC 3.5.4.5), encoded by ERR2230118.contigs.RAST.CDS.3286 or ERR2230118.contigs.RAST.CDS.1144.
- dUTP + H2O => dUMP + H+ + Diphosphate in the cytosol. DUTP Diphosphatase (EC 3.6.1.-, 3.6.1.23, 3.6.1.9), encoded by ERR2230118.contigs.RAST.CDS.1059.
- H2O + P1,P4-Bis(5-uridyl) tetraphosphate; UppppU <=> 2 H+ + UMP + UTP in the cytosol. P1,P4-Bis(5-nucleosyl)-tetraphosphate nucleotidohydrolase (EC 3.6.1.17), encoded by ERR2230118.contigs.RAST.CDS.2840.